A KEGG organism pathway
Organism: Brucella melitensis M5-90 (Prokaryotes > Bacteria > Alphaproteobacteria > Brucella)
The steps and any description are KEGG's general ones. This genome's genes are matched to them by orthology.

## Interactions and regulation (reference wiring, genes placed by orthology)
- Key: -> activation, -| inhibition, => induced expression, =| repressed expression, --- binding, -+- dissociation, ..> indirect effect, -/- lost interaction, ... state change.
- BM590_A1962 [MMAB] -> Cob(II)alamin (binding/association)
- Cobamide coenzyme -> BM590_A1188 [MUT]

## Genes
- BM590_A1962: ATP:cobalamin adenosyltransferase [K00798; EC 2.5.1.17]
- BM590_A1188: methylmalonyl-CoA mutase N-terminal domain-containing protein [K01847; EC 5.4.99.2]
- BM590_A0198: methionine synthase [K00548; EC 2.1.1.13]

Name of this pathway: Cobalamin transport and metabolism - Brucella melitensis M5-90
KEGG pathway bmg04980
Class: Organismal Systems > Digestive system
